267747.3 (emmamglass/PATHGENN): genome-scale metabolic model of Cutibacterium acnes KPA171202
File 267747.3.sbml in the GitHub repository emmamglass/PATHGENN.

The model has 1230 reactions, 1311 metabolites and 1003 genes. Metabolites by compartment: cytosol 1274, extracellular 37.
The model file names no subsystems; reactions are grouped by the subsystem or pathway that their identifiers have in BiGG, VMH, KEGG or MetaCyc, so a group may be only a fragment of its pathway.

Subsystems (reactions, genes):
- Reactions with no subsystem: 134, 149
- Purine metabolism: 87, 89
- Pyrimidine metabolism: 72, 74
- Porphyrin and chlorophyll metabolism: 48, 63
- Exchange and demand reactions: 39, 0
- Fatty acid biosynthesis: 34, 13
- Transport: 33, 0
- Arginine and proline metabolism: 31, 33
- Glycolysis / Gluconeogenesis: 31, 60
- Starch and sucrose metabolism: 23, 33
- Glycine, serine and threonine metabolism: 23, 27
- Amino sugar and nucleotide sugar metabolism: 22, 34
- Cysteine and methionine metabolism: 21, 26
- Aminoacyl-tRNA biosynthesis: 20, 31
- Galactose metabolism: 20, 25
- Glycerophospholipid metabolism: 20, 18
- Ubiquinone and other terpenoid-quinone biosynthesis: 19, 15
- Valine, leucine and isoleucine degradation: 19, 13
- Pentose phosphate pathway: 18, 31
- Histidine metabolism: 17, 19
- Phenylalanine, tyrosine and tryptophan biosynthesis: 17, 18
- Nicotinate and nicotinamide metabolism: 16, 22
- Valine, leucine and isoleucine biosynthesis: 16, 9
- Alanine, aspartate and glutamate metabolism: 15, 21
- One carbon pool by folate: 15, 13
- Folate biosynthesis: 15, 15
- Fructose and mannose metabolism: 14, 29
- Pentose and glucuronate interconversions: 14, 17
- Phenylalanine metabolism: 13, 20
- Tryptophan metabolism: 13, 10
- Terpenoid backbone biosynthesis: 13, 11
- Citrate cycle (TCA cycle): 12, 19
- Pantothenate and CoA biosynthesis: 11, 11
- Glyoxylate and dicarboxylate metabolism: 11, 23
- Pyruvate metabolism: 11, 17
- Glycerolipid metabolism: 11, 21
- Tyrosine metabolism: 11, 9
- Limonene and pinene degradation: 11, 4
- Drug metabolism - other enzymes: 11, 13
- Riboflavin metabolism: 10, 12
- Peptidoglycan biosynthesis: 10, 12
- Inositol phosphate metabolism: 10, 12
- Vitamin B6 metabolism: 10, 9
- Lysine biosynthesis: 10, 18
- Thiamine metabolism: 10, 13
- Selenocompound metabolism: 8, 17
- Nitrogen metabolism: 7, 13
- Fatty Acid Degradation: 7, 12
- Fatty acid elongation: 7, 2
- Methane metabolism: 6, 9
- Biotin metabolism: 6, 7
- Drug metabolism - cytochrome P450: 6, 6
- Propanoate metabolism: 6, 10
- Glucosinolate biosynthesis: 6, 2
- Lysine degradation: 5, 4
- Metabolism of xenobiotics by cytochrome P450: 5, 6
- Glutathione metabolism: 5, 6
- D-Arginine and D-ornithine metabolism: 4, 4
- Streptomycin biosynthesis: 4, 12
- beta-Alanine metabolism: 4, 4
- Sphingolipid metabolism: 4, 8
- D-Glutamine and D-glutamate metabolism: 3, 4
- Penicillin and cephalosporin biosynthesis: 3, 5
- D-Alanine metabolism: 3, 7
- Aminobenzoate degradation: 3, 7
- Chloroalkane and chloroalkene degradation: 3, 7
- C5-Branched dibasic acid metabolism: 3, 3
- fatty acid beta-oxidation II (peroxisome): 3, 3
- Ascorbate and aldarate metabolism: 3, 5
- Biosynthesis of unsaturated fatty acids: 3, 7
- alpha-Linolenic acid metabolism: 3, 1
- phytyl diphosphate biosynthesis: 3, 1
- staphyloxanthin biosynthesis: 3, 1
- molybdenum cofactor biosynthesis: 2, 8
- Lipoic acid metabolism: 2, 1
- Naphthalene degradation: 2, 6
- Cyanoamino acid metabolism: 2, 4
- Phenylpropanoid biosynthesis: 2, 5
- Benzoate degradation: 2, 4
- Carbon fixation in photosynthetic organisms: 2, 4
- Butanoate metabolism: 2, 3
- Biosynthesis of ansamycins: 2, 3
- Sulfur metabolism: 2, 4
- Biosynthesis of type II polyketide products: 2, 2
- Carotenoid biosynthesis: 2, 1
- peptidoglycan biosynthesis II (staphylococci): 2, 0
- Retinol metabolism: 1, 5
- Geraniol degradation: 1, 1
- unsaturated, even numbered fatty acid beta-oxidation: 1, 2
- ribose phosphorylation: 1, 1
- glycerol degradation V: 1, 7
- Tetracycline biosynthesis: 1, 1
- Phosphonate and phosphinate metabolism: 1, 1
- Synthesis and degradation of ketone bodies: 1, 1
- Glycosphingolipid biosynthesis - ganglio series: 1, 5
- N-Glycan biosynthesis: 1, 3
- Styrene degradation: 1, 4
- pyruvate fermentation to acetate and lactate I: 1, 7
- lactose degradation II: 1, 3
- base-degraded thiamine salvage: 1, 1
- enterobacterial common antigen biosynthesis: 1, 1
- Caprolactam degradation: 1, 1
- superpathway of seleno-compound metabolism: 1, 3
- Ether lipid metabolism: 1, 1
- Lipopolysaccharide biosynthesis: 1, 1
- Carbon fixation pathways in prokaryotes: 1, 1
- Chlorocyclohexane and chlorobenzene degradation: 1, 1
- beta-alanine biosynthesis II: 1, 2
- Flavone and flavonol biosynthesis: 1, 1
- Zeatin biosynthesis: 1, 1
- superpathway of cytosolic glycolysis (plants), pyruvate dehydrogenase and TCA cycle: 1, 5
- Xylene degradation: 1, 1
- Steroid degradation: 1, 1
- Taurine and hypotaurine metabolism: 1, 1
- Insect hormone biosynthesis: 1, 1
- hydrogen sulfide biosynthesis II (mammalian): 1, 0
- indolmycin biosynthesis: 1, 0
- poly(ribitol phosphate) wall teichoic acid biosynthesis I (B. subtilis): 1, 0
- lovastatin biosynthesis: 1, 0
- superpathway of coenzyme A biosynthesis III (mammals): 1, 0
- 2-oxobutanoate degradation I: 1, 0
- L-lysine biosynthesis I: 1, 0
- archaetidylserine and archaetidylethanolamine biosynthesis: 1, 0

Biomass reaction Biomass Reaction: 0.4 Protein biosynthesis + 0.15 RNA transcription + 0.05 DNA replication + 0.05 Lipid + 0.2 Cell Wall polymer + 0.2 Cofactor Pool + 20 H2O + 20 ATP => Biomass + 20 ADP + 20 Phosphate